EMBL GEMs Culturomica massiliensis Marseille P2698: Inorganic Ion Transport and Metabolism
Organism: Culturomica massiliensis Marseille P2698
28 reactions and 21 genes.
The model file names no subsystems; reactions are grouped by the subsystem or pathway that their identifiers have in BiGG, VMH, KEGG or MetaCyc, so a group may be only a fragment of its pathway.

reaction | equation | compartment | EC | gene rule | PMID
CAt6pp: Calcium / sodium antiporter (1:1) | Calcium [cytosol] + Sodium [periplasm] ⇌ Sodium [cytosol] + Calcium [periplasm] | several | - | WP_068691699.1 | -
CLt3_2pp: Chloride transport out via proton antiport (2:1) (periplasm) | H+ [cytosol] + 2 Chloride [periplasm] → 2 Chloride [cytosol] + H+ [periplasm] | several | - | WP_021988387.1 | -
COBALT2t3pp: Cobalt (Co+2) transport out via proton antiport (periplasm) | Co2+ [cytosol] + H+ [periplasm] → H+ [cytosol] + Co2+ [periplasm] | several | - | WP_068690003.1 or WP_068690710.1 | -
CU2tpp: Copper transport in via permease (no H+) | Cu2+ [periplasm] → Cu2+ [cytosol] | several | - | - | -
FEENTERabcpp: Fe-enterobactin transport via ABC system (periplasm) | ATP [cytosol] + H2O [cytosol] + Fe-enterobactin [periplasm] → ADP [cytosol] + Fe-enterobactin [cytosol] + H+ [cytosol] + Phosphate [cytosol] | several | 3.6.3.34 | - | -
ENTERES2: Enterochelin Esterase (Fe containing) | Fe-enterobactin + 3 H2O → 3 2,3-dihydroxybenzoylserine + Fe3+ + 3 H+ | cytosol | - | - | -
FEENTERR1: Fe-enterobactin reduction (Fe(III)-unloading) | Flavin adenine dinucleotide reduced + 2 Fe-enterobactin → 2 Enterochelin + Flavin adenine dinucleotide oxidized + 2 Fe2+ + 2 H+ | cytosol | - | - | -
FE2t3pp: Iron (Fe+2) transport out via proton antiport (periplasm) | Fe2+ [cytosol] + H+ [periplasm] → H+ [cytosol] + Fe2+ [periplasm] | several | - | WP_068690710.1 | -
FE2abcpp: Iron (II) transport via ABC system (periplasm) | ATP [cytosol] + H2O [cytosol] + Fe2+ [periplasm] → ADP [cytosol] + Fe2+ [cytosol] + H+ [cytosol] + Phosphate [cytosol] | several | - | WP_068688539.1 | -
FEENTERtex: Enterochelin transport (secretion periplasm) | Enterochelin [periplasm] + H+ [periplasm] → H+ [cytosol] + Enterochelin [extracellular space] | several | - | WP_068690332.1 or WP_068691289.1 | -
MG2uabcpp: Magnesium (Mg+2) ABC transporter (ubtake, periplasm) | ATP [cytosol] + H2O [cytosol] + Magnesium [periplasm] → ADP [cytosol] + H+ [cytosol] + Magnesium [cytosol] + Phosphate [cytosol] | several | 3.6.3.2 | WP_021988226.1 or WP_021988420.1 | -
MN2t3pp: Manganese (Mn+2) transport out via proton antiport (periplasm) | Mn2+ [cytosol] + H+ [periplasm] → H+ [cytosol] + Mn2+ [periplasm] | several | - | WP_068690003.1 or WP_068690710.1 | -
N2Otpp: Nitrious oxide transport (diffusion) | Nitrous oxide [periplasm] ⇌ Nitrous oxide [cytosol] | several | - | none (spontaneous) | -
NAt3pp: Sodium transport out via proton antiport (cytoplasm to periplasm) | Sodium [cytosol] + H+ [periplasm] → H+ [cytosol] + Sodium [periplasm] | several | - | WP_021988056.1 or WP_021988227.1 | -
NH4tpp: Ammonia reversible transport (periplasm) | Ammonium [periplasm] ⇌ Ammonium [cytosol] | several | - | none (spontaneous) | -
NI2t3pp: Nickle (Ni+2) transport out via proton antiport (periplasm) | Nickel [cytosol] + H+ [periplasm] → H+ [cytosol] + Nickel [periplasm] | several | - | WP_068690003.1 or WP_068690710.1 | -
PIuabcpp: Phosphate transport via ABC system (uptake, periplasm) | ATP [cytosol] + H2O [cytosol] + Phosphate [periplasm] → ADP [cytosol] + H+ [cytosol] + 2 Phosphate [cytosol] | several | 3.6.3.27 | WP_021987406.1 and WP_021987408.1 and WP_068690500.1 and WP_068690501.1 | -
SALCHS4FEabcpp: Salmochelin S4 Fe III transport via ABC system periplasm | ATP [cytosol] + H2O [cytosol] + Salmochelin-S4-Fe-III [periplasm] → ADP [cytosol] + H+ [cytosol] + Phosphate [cytosol] + Salmochelin-S4-Fe-III [cytosol] | several | - | - | -
SALCHS4FER1: Salmochelin S4 Fe III reduction Fe III unloading | Flavin adenine dinucleotide reduced + 2 Salmochelin-S4-Fe-III → Flavin adenine dinucleotide oxidized + 2 Fe2+ + 2 H+ + 2 Salmochelin-S4 | cytosol | - | - | -
SALCHS4tex: Salmochelin S4 transport secretion periplasm | H+ [periplasm] + Salmochelin-S4 [periplasm] → H+ [cytosol] + Salmochelin-S4 [extracellular space] | several | - | - | -
SO4t2pp: Sulfate transport in via proton symport (periplasm to cytoplasm) | H+ [periplasm] + Sulfate [periplasm] → H+ [cytosol] + Sulfate [cytosol] | several | - | - | -
CD2t3pp: Cadmium (Cd+2) transport out via proton antiport (periplasm) | Cadmium [cytosol] + H+ [periplasm] → H+ [cytosol] + Cadmium [periplasm] | several | - | WP_068690003.1 or WP_068690710.1 | -
CD2tpp: Cadmium (+2) transport in via permease (no H+) | Cadmium [periplasm] → Cadmium [cytosol] | several | - | - | -
Kt2pp: Potassium transport in via proton symport (periplasm) | H+ [periplasm] + Potassium [periplasm] → H+ [cytosol] + Potassium [cytosol] | several | - | WP_021986717.1 or (WP_021989421.1 and WP_021989422.1 and WP_068689685.1) | -
Kt3pp: Potassium transport out via proton antiport (periplasm) | Potassium [cytosol] + H+ [periplasm] → H+ [cytosol] + Potassium [periplasm] | several | - | WP_068690263.1 | -
ZN2abcpp: Zinc (Zn+2) ABC transporter, efflux (periplasm) | ATP [cytosol] + H2O [cytosol] + Zinc [cytosol] → ADP [cytosol] + H+ [cytosol] + Phosphate [cytosol] + Zinc [periplasm] | several | 3.6.3.5 | WP_068689521.1 | -
ZN2tpp: Zinc transport in via permease (no H+) | Zinc [periplasm] → Zinc [cytosol] | several | - | - | -
ZN2t3pp: Zinc (Zn+2) transport out via proton antiport (periplasm) | Zinc [cytosol] + H+ [periplasm] → H+ [cytosol] + Zinc [periplasm] | several | - | WP_068690003.1 or WP_068690710.1 | -

Genes: WP_068691699.1, WP_068690003.1, WP_068690710.1, WP_021988387.1, WP_068688539.1, WP_068690332.1, WP_068691289.1, WP_021986717.1, WP_021989421.1, WP_021989422.1, WP_068689685.1, WP_068690263.1, WP_021988226.1, WP_021988420.1, WP_021988056.1, WP_021988227.1, WP_021987406.1, WP_021987408.1, WP_068690500.1, WP_068690501.1, WP_068689521.1